Pathway: Biosynthesis of enediyne antibiotics - Mycobacterium avium subsp. paratuberculosis MAP4
KEGG pathway mao01059
Organism: Mycobacterium avium subsp. paratuberculosis MAP4 (Prokaryotes > Bacteria > Actinomycetota > Mycobacterium)
Derived from the reference map by orthology, which does not show that the pathway is active here.
Only part of this genome's gene assignments is listed here.
Class: Metabolism > Metabolism of terpenoids and polyketides

Enediyne natural products are potent antitumor antibiotics produced by a variety of Actinomycetes. Enediyne has a unique structure consisting of three building blocks: aromatic, sugar and enediyne core. The enediyne core contains two acetylenic groups conjugated to a double bond in a 9- or 10-membered ring, and it is synthesized by an iterative type I polyketide synthase and other tailoring proteins. The 10-membered enediyne such as calicheamicin also contains an allylic trisulfide group, which acts as a trigger for diradical formation. This diagram shows the biosynthesis of C-1027, maduropeptin, neocarzinostatin, kedarcidin and calicheamicin. Some aromatic moieties are synthesized via iterative type I polyketide synthases, and others are derived from chorismate and aromatic amino acids such as tyrosine and azatyrosine. Finally, the aromatic and sugar building blocks are attached to the enediyne core by acyltransferases, condensation enzymes and glucosyltransferases.

## Genes
- MAP4_1836: epoxide hydrolase [K21159]
